4-coumarate degradation (anaerobic) in an organism or community that the file does not name
Subsystem of gapseq_com (YunliEricHsieh/IMIC), a genome-scale metabolic model of an organism or community that the file does not name. It holds 3 reactions and 6 genes.
The model file names no subsystems; reactions are grouped by the subsystem or pathway that their identifiers have in BiGG, VMH, KEGG or MetaCyc, so a group may be only a fragment of its pathway.

reaction | equation | compartment | EC | gene rule | PMID
vanillin:NAD oxidoreductase | Vanillin-c0 + NAD-c0 + H2O-c0 => 2 H+-c0 + NADH-c0 + Vanillate-c0 | c 8 | - | HLX50_10095 | -
Vanillin: NAD oxidoreductase (34dhbald) | H+-c0 + NADH-c0 + Protocatechuate-c0 => Protocatechualdehyde-c0 + NAD-c0 + H2O-c0 | c 8 | - | HLX50_08055 | -
Vanillin: NAD oxidoreductase (34dhbald) | Protocatechualdehyde-c0 + NAD-c0 + H2O-c0 => H+-c0 + NADH-c0 + Protocatechuate-c0 | c 8 | - | HLX50_09775 or HLX50_10420 or HLX50_18945 or HLX50_19225 | -

Genes: HLX50_10095, HLX50_09775, HLX50_10420, HLX50_18945, HLX50_19225, HLX50_08055